One subsystem of ecModel_batch (SysBioChalmers/EnzymeConstrained_humanModels), a genome-scale metabolic model of Homo sapiens: 47 reactions and 14 genes.

- GD3 [cytosol] + UDP-N-acetyl-D-galactosamine [cytosol] + 3.0418e-08 prot_Q00973 [extracellular] => GD2 [cytosol] + H+ [cytosol] + UDP [cytosol]. (No1), encoded by B4GALNT1.
- GQ1b + H2O => pmet_HMR_0847 in the cytosol. (arm), encoded by NEU3 or NEU1.
- 1.2077e-05 prot_Q9UQ49 [extracellular] + pmet_HMR_0847 [cytosol] => GT1b [cytosol] + N-acetylneuraminate [cytosol]. (No1), encoded by NEU3.
- GT1b + H2O => pmet_HMR_0845 in the cytosol. (arm), encoded by NEU3 or NEU1.
- 1.2077e-05 prot_Q9UQ49 [extracellular] + pmet_HMR_0845 [cytosol] => GD1b [cytosol] + N-acetylneuraminate [cytosol]. (No1), encoded by NEU3.
- CMP-N-acetylneuraminate + GD1b => pmet_HMR_0844 in the cytosol. (arm), encoded by ST3GAL1 or ST3GAL4 or ST3GAL2.
- 8.6806e-06 prot_Q11201 [extracellular] + pmet_HMR_0844 [cytosol] => CMP [cytosol] + GT1b [cytosol] + H+ [cytosol]. (No1), encoded by ST3GAL1.
- CMP-N-acetylneuraminate [cytosol] + GT1b [cytosol] + 0.00047081 prot_Q969X2 [extracellular] => CMP [cytosol] + GQ1balpha [cytosol] + H+ [cytosol]. (No1), encoded by ST6GALNAC6.
- 0.00047081 prot_Q11206 [extracellular] + pmet_HMR_0844 [cytosol] => CMP [cytosol] + GT1b [cytosol] + H+ [cytosol]. (No2), encoded by ST3GAL4.
- 8.6806e-06 prot_Q16842 [extracellular] + pmet_HMR_0844 [cytosol] => CMP [cytosol] + GT1b [cytosol] + H+ [cytosol]. (No3), encoded by ST3GAL2.
- 1.2077e-05 prot_Q99519 [extracellular] + pmet_HMR_0845 [cytosol] => GD1b [cytosol] + N-acetylneuraminate [cytosol]. (No2), encoded by NEU1.
- 1.2077e-05 prot_Q99519 [extracellular] + pmet_HMR_0847 [cytosol] => GT1b [cytosol] + N-acetylneuraminate [cytosol]. (No2), encoded by NEU1.
- CMP-N-acetylneuraminate [cytosol] + GD3 [cytosol] + 0.00047081 prot_O15466 [extracellular] => CMP [cytosol] + GT3 [cytosol] + H+ [cytosol]. (No1), encoded by ST8SIA5.
- LacCer pool [cytosol] + UDP-N-acetyl-D-galactosamine [cytosol] + 3.0418e-08 prot_Q00973 [extracellular] => GA2 [cytosol] + H+ [cytosol] + UDP [cytosol]. (No1), encoded by B4GALNT1.
- GA2 [cytosol] + UDP-galactose [cytosol] + 5.4616e-08 prot_O96024 [extracellular] => GA1 [cytosol] + H+ [cytosol] + UDP [cytosol]. (No1), encoded by B3GALT4.
- CMP-N-acetylneuraminate + GA1 => pmet_HMR_0817 in the cytosol. (arm), encoded by ST3GAL1 or ST3GAL4 or ST3GAL2.
- 8.6806e-06 prot_Q11201 [extracellular] + pmet_HMR_0817 [cytosol] => CMP [cytosol] + GM1b [cytosol] + H+ [cytosol]. (No1), encoded by ST3GAL1.
- CMP-N-acetylneuraminate + GM1b => pmet_HMR_0823 in the cytosol. (arm), encoded by ST6GALNAC4 or ST6GALNAC6.
- 0.00047081 prot_Q9H4F1 [extracellular] + pmet_HMR_0823 [cytosol] => CMP [cytosol] + GD1a [cytosol] + H+ [cytosol]. (No1), encoded by ST6GALNAC4.
- GD1a + H2O => pmet_HMR_0838 in the cytosol. (arm), encoded by NEU3 or NEU1.
- 1.2077e-05 prot_Q9UQ49 [extracellular] + pmet_HMR_0838 [cytosol] => GM1 [cytosol] + N-acetylneuraminate [cytosol]. (No1), encoded by NEU3.
- CMP-N-acetylneuraminate + GM1 => pmet_HMR_0837 in the cytosol. (arm), encoded by ST3GAL1 or ST3GAL4 or ST3GAL2.
- 8.6806e-06 prot_Q11201 [extracellular] + pmet_HMR_0837 [cytosol] => CMP [cytosol] + GD1a [cytosol] + H+ [cytosol]. (No1), encoded by ST3GAL1.
- 0.00047081 prot_Q11206 [extracellular] + pmet_HMR_0837 [cytosol] => CMP [cytosol] + GD1a [cytosol] + H+ [cytosol]. (No2), encoded by ST3GAL4.
- 8.6806e-06 prot_Q16842 [extracellular] + pmet_HMR_0837 [cytosol] => CMP [cytosol] + GD1a [cytosol] + H+ [cytosol]. (No3), encoded by ST3GAL2.
- 1.2077e-05 prot_Q99519 [extracellular] + pmet_HMR_0838 [cytosol] => GM1 [cytosol] + N-acetylneuraminate [cytosol]. (No2), encoded by NEU1.
- 0.00047081 prot_Q969X2 [extracellular] + pmet_HMR_0823 [cytosol] => CMP [cytosol] + GD1a [cytosol] + H+ [cytosol]. (No2), encoded by ST6GALNAC6.
- 0.00047081 prot_Q11206 [extracellular] + pmet_HMR_0817 [cytosol] => CMP [cytosol] + GM1b [cytosol] + H+ [cytosol]. (No2), encoded by ST3GAL4.
- 8.6806e-06 prot_Q16842 [extracellular] + pmet_HMR_0817 [cytosol] => CMP [cytosol] + GM1b [cytosol] + H+ [cytosol]. (No3), encoded by ST3GAL2.
- CMP-N-acetylneuraminate [cytosol] + GA1 [cytosol] + 0.45929 prot_Q9UNP4 [extracellular] => CMP [cytosol] + GM1 [cytosol] + H+ [cytosol]. (No1), encoded by ST3GAL5.
- GA2 + H2O => pmet_HMR_0821 in the cytosol. (arm), encoded by HEXB or HEXD or HEXA.
- 2.0032e-07 prot_P07686 [extracellular] + pmet_HMR_0821 [cytosol] => LacCer pool [cytosol] + N-acetylgalactosamine [cytosol]. (No1), encoded by HEXB.
- CMP-N-acetylneuraminate [cytosol] + LacCer pool [cytosol] + 0.45929 prot_Q9UNP4 [extracellular] => CMP [cytosol] + GM3 [cytosol] + H+ [cytosol]. (No1), encoded by ST3GAL5.
- GM3 + H2O => pmet_HMR_0825 in the cytosol. (arm), encoded by NEU3 or NEU1.
- 1.2077e-05 prot_Q9UQ49 [extracellular] + pmet_HMR_0825 [cytosol] => LacCer pool [cytosol] + N-acetylneuraminate [cytosol]. (No1), encoded by NEU3.
- 1.2077e-05 prot_Q99519 [extracellular] + pmet_HMR_0825 [cytosol] => LacCer pool [cytosol] + N-acetylneuraminate [cytosol]. (No2), encoded by NEU1.
- GM3 [cytosol] + UDP-N-acetyl-D-galactosamine [cytosol] + 3.0418e-08 prot_Q00973 [extracellular] => GM2 [cytosol] + H+ [cytosol] + UDP [cytosol]. (No1), encoded by B4GALNT1.
- GM2 + H2O => pmet_HMR_0828 in the cytosol. (arm), encoded by HEXB or HEXD or HEXA.
- 2.0032e-07 prot_P07686 [extracellular] + pmet_HMR_0828 [cytosol] => GM3 [cytosol] + N-acetylgalactosamine [cytosol]. (No1), encoded by HEXB.
- 2.0032e-07 prot_Q8WVB3 [extracellular] + pmet_HMR_0828 [cytosol] => GM3 [cytosol] + N-acetylgalactosamine [cytosol]. (No2), encoded by HEXD.
- 2.0032e-07 prot_P06865 [extracellular] + pmet_HMR_0828 [cytosol] => GM3 [cytosol] + N-acetylgalactosamine [cytosol]. (No3), encoded by HEXA.
- GM2 + H2O => pmet_HMR_0850 in the cytosol. (arm), encoded by NEU3 or NEU1.
- 1.2077e-05 prot_Q9UQ49 [extracellular] + pmet_HMR_0850 [cytosol] => GA2 [cytosol] + N-acetylneuraminate [cytosol]. (No1), encoded by NEU3.
- CMP-N-acetylneuraminate [cytosol] + GA2 [cytosol] + 0.45929 prot_Q9UNP4 [extracellular] => CMP [cytosol] + GM2 [cytosol] + H+ [cytosol]. (No1), encoded by ST3GAL5.
- 1.2077e-05 prot_Q99519 [extracellular] + pmet_HMR_0850 [cytosol] => GA2 [cytosol] + N-acetylneuraminate [cytosol]. (No2), encoded by NEU1.
- 2.0032e-07 prot_Q8WVB3 [extracellular] + pmet_HMR_0821 [cytosol] => LacCer pool [cytosol] + N-acetylgalactosamine [cytosol]. (No2), encoded by HEXD.
- 2.0032e-07 prot_P06865 [extracellular] + pmet_HMR_0821 [cytosol] => LacCer pool [cytosol] + N-acetylgalactosamine [cytosol]. (No3), encoded by HEXA.

Genes: B4GALNT1, B3GALT4, ST3GAL1, ST3GAL4, ST3GAL2, ST3GAL5, HEXB, HEXD, HEXA, ST6GALNAC4, ST6GALNAC6, NEU3, NEU1, ST8SIA5

Subsystem: Glycosphingolipid biosynthesis-ganglio series